Fucose and Rhamnose Degradation (SMP0690239)

Organism: Bacillus subtilis
Category: Metabolite Pathway / Metabolic
Propagated by homology from SMP0000846

Summary:
In E. coli, L-fucose and L-rhamnose are metabolized through parallel pathways. The pathways converge after their corresponding aldolase reactions yielding the same products: lactaldehye. Proton symporter can facilitate the import of alpha-L-rhamnopyranose, methylpentose and beta-L-rhamnopyranose into cell for further metabolism, which allow E.coli to grow with carbon and energy. For alpha-L-rhamnopyranose, it is isomerized by a l-rhamnose mutarotase resulting in a beta-L-rhamnopyranose which is then isomerized into a keto-L-rhamnulose by a l-rhamnose isomerase. The keto-L-rhamnulose spontaneously changes into a L-rhamnulofuranose which is phosphorylated by a rhamnulokinase resulting in a L-rhamnulose 1-phosphate. This compound reacts with a rhamnulose-1-phosphate aldolase resulting in a dihydroxyacetone phosphate and a lactaldehyde. For beta-L-rhamnopyranose, it is isomerized by a L-fucose mutarotase resulting in a alpha-L-fucopyranose. This compound is then isomerized by an L-fucose isomerase resulting in a L-fuculose which in turn gets phosphorylated into an L-fuculose 1-phosphate through an L-fuculokinase. The compound L-fuculose 1-phosphate reacts with an L-fuculose phosphate aldolase through a dihydroxyacetone phosphate and a lactaldehyde. Two pathways can both be used for degrading L-lactaldehyde, which the aerobic pathway facilitates the conversion from L-lactic acid to pyruvic acid via L-lactate dehydrogenase, and the anaerobic pathway facilitates conversion from lactaldehyde to propane-1,2-diol via lactaldehyde reductase. Under aerobic conditions, L-lactaldehyde is oxidized in two steps to pyruvate, thereby channeling all the carbons from fucose or rhamnose into central metabolic pathways. Under anaerobic conditions, L-lactaldehyde is reduced to L-1,2-propanediol, which is secreted into the environment.